iHN637_CO2 (FrekMown/chemocobra): Methionine Metabolism
Organism: an organism or community that the file does not name
13 reactions and 10 genes.
The model file names no subsystems; reactions are grouped by the subsystem or pathway that their identifiers have in BiGG, VMH, KEGG or MetaCyc, so a group may be only a fragment of its pathway.

1. S-adenosylhomocysteine nucleosidase, EC 3.2.2.9
   S-Adenosyl-L-homocysteine + H2O → Adenine + S-Ribosyl-L-homocysteine  (cytosol)
   Genes: CLJU_RS05255

2. S-ribosylhomocysteine cleavage enzyme, EC 4.4.1.21
   S-Ribosyl-L-homocysteine → 4,5-dihydroxy-2,3-pentanedione + L-Homocysteine  (cytosol)
   Genes: CLJU_RS11545

3. 4,5-dihydroxy-2,3-pentanedione cyclization (spontaneous)
   4,5-dihydroxy-2,3-pentanedione → (2R,4S)-2-methyl-2,4-dihydroxydihydrofuran-3-one  (cytosol)

4. (2R,4S)-2-methyl-2,3,3,4-tetrahydroxytetrahydrofuran synthesis (spontaneous)
   H2O + (2R,4S)-2-methyl-2,4-dihydroxydihydrofuran-3-one → (2R,4S)-2-methyl-2,3,3,4-tetrahydroxytetrahydrofuran  (cytosol)

5. Cystathionine beta synthase, EC 4.2.1.22
   L-Homocysteine + L-Serine → L-Cystathionine + H2O  (cytosol)
   Genes: CLJU_RS11990

6. Cystathionine g lyase, EC 4.4.1.1
   L-Cystathionine + H2O → 2-Oxobutanoate + L-Cysteine + Ammonium  (cytosol)
   Genes: CLJU_RS11995

7. Cystathionine b-lyase, EC 4.4.1.8
   L-Cystathionine + H2O → L-Homocysteine + Ammonium + Pyruvate  (cytosol)
   Genes: CLJU_RS13635

8. Methionine synthase, EC 2.1.1.13
   5-Methyltetrahydrofolate + L-Homocysteine → H+ + L-Methionine + 5,6,7,8-Tetrahydrofolate  (cytosol)
   Genes: CLJU_RS03270

9. Methionine adenosyltransferase, EC 2.5.1.6
   ATP + H2O + L-Methionine → S-Adenosyl-L-methionine + Phosphate + Diphosphate  (cytosol)
   Genes: CLJU_RS11580 or CLJU_RS01260

10. O-succinylhomoserine lyase (H2S), EC 2.5.1.-, 2.5.1.48
   Hydrogen sulfide + O-Succinyl-L-homoserine ⇌ H+ + L-Homocysteine + Succinate  (cytosol)
   Genes: CLJU_RS03265

11. Homoserine O trans acetylase, EC 2.3.1.31
   Acetyl-CoA + L-Homoserine ⇌ O Acetyl L homoserine + CoA  (cytosol)
   Genes: CLJU_RS03265

12. O acetylhomoserine  thiol  lyase, EC 2.5.1.49
   O Acetyl L homoserine + Hydrogen sulfide → Acetate + H+ + L-Homocysteine  (cytosol)
   Genes: CLJU_RS03265

13. Homoserine O-succinyltransferase, EC 2.3.1.46
   L-Homoserine + Succinyl-CoA → CoA + O-Succinyl-L-homoserine  (cytosol)
   Genes: CLJU_RS11970

Genes: CLJU_RS05255, CLJU_RS03265, CLJU_RS11995, CLJU_RS13635, CLJU_RS11990, CLJU_RS11970, CLJU_RS11580, CLJU_RS01260, CLJU_RS03270, CLJU_RS11545